Cardiolipin Biosynthesis CL(i-12:0/a-17:0/a-17:0/i-22:0) (SMP0050161, PW051069)

Organism: Homo sapiens
Category: Disease

Description
Cardiolipin (CL) is an important component of the inner mitochondrial membrane where it constitutes about 20% of the total lipid composition. It is essential for the optimal function of numerous enzymes that are involved in mitochondrial energy metabolism. (Wikipedia) Cardiolipin biosynthesis occurs mainly in the mitochondria, but there also exists an alternative synthesis route for CDP-diacylglycerol that takes place in the endoplasmic reticulum. This second route may supplement this pathway. All membrane-localized enzymes are coloured dark green in the image. First, dihydroxyacetone phosphate (or glycerone phosphate) from glycolysis is used by the cytosolic enzyme glycerol-3-phosphate dehydrogenase [NAD(+)] to synthesize sn-glycerol 3-phosphate. Second, the mitochondrial outer membrane enzyme glycerol-3-phosphate acyltransferase esterifies an acyl-group to the sn-1 position of sn-glycerol 3-phosphate to form 1-acyl-sn-glycerol 3-phosphate (lysophosphatidic acid or LPA). Third, the enzyme 1-acyl-sn-glycerol-3-phosphate acyltransferase converts LPA into phosphatidic acid (PA or 1,2-diacyl-sn-glycerol 3-phosphate) by esterifying an acyl-group to the sn-2 position of the glycerol backbone. PA is then transferred to the inner mitochondrial membrane to continue cardiolipin synthesis. Fourth, magnesium-dependent phosphatidate cytidylyltransferase catalyzes the conversion of PA into CDP-diacylglycerol. Fifth, CDP-diacylglycerol--glycerol-3-phosphate 3-phosphatidyltransferase synthesizes phosphatidylglycerophosphate (PGP). Sixth, phosphatidylglycerophosphatase and protein-tyrosine phosphatase dephosphorylates PGP to form phosphatidylglycerol (PG). Last, cardiolipin synthase catalyzes the synthesis of cardiolipin by transferring a phosphatidyl group from a second CDP-diacylglycerol to PG. It requires a divalent metal cation cofactor. Newly synthesized cardiolipins undergo remodeling, a process carried out by the enzyme tafazzin. A mutated tafazzin gene disrupts this post-synthetic remodeling and causes Barth syndrome (BTHS), an X-linked human disease (PMID: 16973164). BTHS patients seem to lack acyl specificity and consequently, many potential cardiolipin species can exist (PMID: 16226238).

Steps
1. NADH + Dihydroxyacetone phosphate + Hydrogen Ion => NAD + Glycerol 3-phosphate; catalysed by Glycerol-3-phosphate dehydrogenase [NAD(+)], cytoplasmic (GPD1)
2. Isododecanoyl-CoA + Glycerol 3-phosphate => Coenzyme A + LPA(i-12:0/0:0); catalysed by Glycerol-3-phosphate acyltransferase 1, mitochondrial (GPAM)
3. LPA(i-12:0/0:0) + Anteisoheptadecanoyl-CoA => Coenzyme A + PA(i-12:0/a-17:0); catalysed by 1-acyl-sn-glycerol-3-phosphate acyltransferase epsilon (AGPAT5)
4. Cytidine triphosphate + PA(i-12:0/a-17:0) => CDP-DG(i-12:0/a-17:0) + Pyrophosphate; catalysed by Phosphatidate cytidylyltransferase 2 (CDS2); EC 2.7.7.41
5. CDP-DG(i-12:0/a-17:0) + Glycerol 3-phosphate => Cytidine monophosphate + PGP(i-12:0/a-17:0); catalysed by CDP-diacylglycerol--glycerol-3-phosphate 3-phosphatidyltransferase, mitochondrial (PGS1); EC 2.7.8.5
6. Water + PGP(i-12:0/a-17:0) => Phosphate + PG(i-12:0/a-17:0); catalysed by Phosphatidylglycerophosphatase and protein-tyrosine phosphatase 1 (PTPMT1)
7. CDP-DG(a-17:0/i-22:0) + PG(i-12:0/a-17:0) => Cytidine monophosphate + CL(i-12:0/a-17:0/a-17:0/i-22:0); catalysed by Cardiolipin synthase (CRLS1)

Linked pathways
Glycolysis via Dihydroxyacetone phosphate

Proteins
Phosphatidate cytidylyltransferase 2 (CDS2, O95674); Cardiolipin synthase (CRLS1, Q9UJA2); CDP-diacylglycerol--glycerol-3-phosphate 3-phosphatidyltransferase, mitochondrial (PGS1, Q32NB8); Glycerol-3-phosphate acyltransferase 1, mitochondrial (GPAM, Q9HCL2); Glycerol-3-phosphate dehydrogenase [NAD(+)], cytoplasmic (GPD1, P21695); Phosphatidylglycerophosphatase and protein-tyrosine phosphatase 1 (PTPMT1, Q8WUK0); 1-acyl-sn-glycerol-3-phosphate acyltransferase epsilon (AGPAT5, Q9NUQ2)

Metabolites
Anteisoheptadecanoyl-CoA; CDP-DG(a-17:0/i-22:0); CDP-DG(i-12:0/a-17:0); CL(i-12:0/a-17:0/a-17:0/i-22:0); Coenzyme A; Cytidine monophosphate; Cytidine triphosphate; Dihydroxyacetone phosphate; Glycerol 3-phosphate; Hydrogen Ion; Isododecanoyl-CoA; LPA(i-12:0/0:0); NAD; NADH; PA(i-12:0/a-17:0); PG(i-12:0/a-17:0); PGP(i-12:0/a-17:0); Phosphate; Pyrophosphate; Water

References
PMID 16678169, PMID 21173190, PMID 22409430, PMID 18238778, PMID 16460752, PMID 24549054, PMID 7772607, PMID 14702039, PMID 17974005